AGORA2 Salmonella enterica subsp enterica serovar Agona str 42 E 09: Thiamine metabolism
Organism: Salmonella enterica subsp enterica serovar Agona str 42 E 09
15 reactions and 23 genes.

1. 4-amino-5-hydroxymethyl-2-methylpyrimidine synthetase (AHMMPS)
   5-amino-1-(5-phospho-D-ribosyl)imidazole + H2O => 4-Amino-5-hydroxymethyl-2-methylpyrimidine + glycolaldehyde + 0.5 O2 + phosphate  (cytosol)
   Genes: SA42_RS28650

2. hydroxymethylpyrimidine kinase (ATP) (HMPK1), EC 2.7.1.49
   4-Amino-5-hydroxymethyl-2-methylpyrimidine + ATP => 4-Amino-2-methyl-5-phosphomethylpyrimidine + ADP + H+  (cytosol)
   Genes: SA42_RS26535

3. phosphomethylpyrimidine kinase (PMPK), EC 2.7.4.7
   4-Amino-2-methyl-5-phosphomethylpyrimidine + ATP => 2-Methyl-4-amino-5-hydroxymethylpyrimidine diphosphate + ADP  (cytosol)
   Genes: 1265648.3.4211_18.peg

4. thiamine-phosphate diphosphorylase (TMPPP), EC 2.5.1.3
   2-Methyl-4-amino-5-hydroxymethylpyrimidine diphosphate + 4-Methyl-5-(2-phosphoethyl)-thiazole + H+ => Diphosphate + Thiamin monophosphate  (cytosol)
   Genes: SA42_RS28655

5. Thiamin Phosphatase (THMP), EC 3.1.3.1, 3.1.3.100, 3.1.3.2
   H2O + Thiamin monophosphate => phosphate + Thiamin  (cytosol)
   Genes: WP_000830109.1

6. thiamine kinase (TMK), EC 2.7.1.89
   ATP + Thiamin => ADP + H+ + Thiamin monophosphate  (cytosol)
   Genes: (WP_001257320.1 or SA42_RS11385) or WP_001030540.1

7. thiamine-phosphate kinase (TMPK), EC 2.7.4.16
   ATP + Thiamin monophosphate => ADP + Thiamine diphosphate  (cytosol)
   Genes: WP_000752134.1 or SA42_RS21280

8. Thiamine-phosphate diphosphorylase (TMPPP_1)
   2-Methyl-4-amino-5-hydroxymethylpyrimidine diphosphate + 4-Methyl-5-[2-(phosphonooxy)ethyl]-1,3-thiazole-2-carboxylate + 2 H+ <=> CO2 + Diphosphate + Thiamin monophosphate  (cytosol)
   Genes: 1265648.3.4677_5.peg

9. thiaminase (TMN), EC 3.5.99.2
   H2O + Thiamin => 4-Amino-5-hydroxymethyl-2-methylpyrimidine + 4-Methyl-5-(2-hydroxyethyl)-thiazole + H+  (cytosol)
   Genes: SA42_RS27140 or WP_001237059.1

10. hydroxyethylthiazole kinase (HETZK), EC 2.7.1.50
   4-Methyl-5-(2-hydroxyethyl)-thiazole + ATP => 4-Methyl-5-(2-phosphoethyl)-thiazole + ADP + H+  (cytosol)
   Genes: WP_024141138.1 or SA42_RS23240

11. 4-amino-2-methyl-5-phosphomethylpyrimidine synthetase (AMPMS2)
   5-amino-1-(5-phospho-D-ribosyl)imidazole + H2O + NAD+ => 4-Amino-2-methyl-5-phosphomethylpyrimidine + 2 Formate + 3 H+ + NADH  (cytosol)

12. 4-amino-2-methyl-5-phosphomethylpyrimidine synthetase (AMPMS3)
   5-amino-1-(5-phospho-D-ribosyl)imidazole + S-Adenosyl-L-methionine => 4-Amino-2-methyl-5-phosphomethylpyrimidine + carbon monoxide + 5-Deoxyadenosine + Formate + 2 H+ + L-methionine  (cytosol)
   Genes: 1265648.3.4676_16.peg

13. tRNA uracil 4-sulfurtransferase (THII)
   Adenylyl-[ThiS protein] + S-sulfanylcysteine-[IscS protein] + NADPH <=> AMP + HS-[IscS protein] + NADP+ + Thiocarboxy-[ThiS protein]  (cytosol)
   Genes: 1265648.3.3101_21.peg

14. Thiazole synthase (DXYTST)
   1-deoxy-D-xylulose 5-phosphate + Iminoglycine + Thiocarboxy-[ThiS protein] <=> 2-[(2R,5Z)-2-Carboxy-4-methylthiazol-5(2H)-ylidene]ethyl phosphate + 2 H2O + H+ + [ThiS protein]  (cytosol)
   Genes: 1265648.3.4680.peg

15. thiazole phosphate synthesis (THZPSN)
   ATP + L-cysteine + 1-deoxy-D-xylulose 5-phosphate + L-tyrosine => 4-Hydroxy-benzyl alcohol + 4-Methyl-5-(2-phosphoethyl)-thiazole + L-alanine + AMP + CO2 + H2O + H+ + Diphosphate  (cytosol)
   Genes: unknown genes and WP_000143862.1 and SA42_RS28660 and (SA42_RS28665 or WP_001166842.1) and SA42_RS28670

Genes: SA42_RS28650, 1265648.3.4676_16.peg, 1265648.3.4680.peg, WP_024141138.1, SA42_RS23240, SA42_RS26535, 1265648.3.4211_18.peg, 1265648.3.3101_21.peg, WP_000830109.1, WP_000143862.1, SA42_RS28660, SA42_RS28665, WP_001166842.1, SA42_RS28670, WP_001257320.1, SA42_RS11385, WP_001030540.1, SA42_RS27140, WP_001237059.1, WP_000752134.1, SA42_RS21280, SA42_RS28655, 1265648.3.4677_5.peg